AGORA2 Enterococcus faecium 9731349 1: Vitamin B2 metabolism
Organism: Enterococcus faecium 9731349 1
4 reactions and 5 genes.

- 4 Fe2+ + 4 H+ + O2 -> 4 Fe3+ + 2 H2O in the cytosol. Ferroxidase (EC 1.16.3.1), encoded by SGC_RS07295.
- ATP + GTP -> AMP + Guanosine 3-diphosphate 5-triphosphate + H+ in the cytosol. GTP diphosphokinase (EC 2.7.6.5), encoded by (SGC_RS07940 or SGC_RS16475) or SGC_RS08050.
- ATP + Riboflavin -> ADP + FMN + H+ in the cytosol. Riboflavin Kinase (EC 2.7.1.26), encoded by 1157431.3.1791_17_19.peg.
- ATP + FMN + H+ -> FAD + Diphosphate in the cytosol. FMN Adenylyltransferase (EC 2.7.7.2), encoded by 1157431.3.1791_17_19.peg.

Genes: SGC_RS07295, 1157431.3.1791_17_19.peg, SGC_RS07940, SGC_RS16475, SGC_RS08050